84023.0 (lanl/friendlyNets): genome-scale metabolic model of Clostridium autoethanogenum
File 84023.0.xml in the GitHub repository lanl/friendlyNets.

The model has 1087 reactions, 1036 metabolites and 853 genes. Metabolites by compartment: cytosol 930, extracellular space 106.
The model file names no subsystems; reactions are grouped by the subsystem or pathway that their identifiers have in BiGG, VMH, KEGG or MetaCyc, so a group may be only a fragment of its pathway.

Subsystems (reactions, genes):
- Reactions with no subsystem: 210, 217
- Transport: 116, 114
- Exchange and demand reactions: 109, 0
- Purine metabolism: 64, 61
- Pyrimidine metabolism: 56, 38
- Porphyrin and chlorophyll metabolism: 35, 30
- Fatty acid biosynthesis: 27, 12
- Glycine, serine and threonine metabolism: 22, 46
- Arginine and proline metabolism: 21, 29
- Phenylalanine, tyrosine and tryptophan biosynthesis: 21, 19
- Cysteine and methionine metabolism: 20, 26
- Nicotinate and nicotinamide metabolism: 17, 14
- Histidine metabolism: 16, 18
- Alanine, aspartate and glutamate metabolism: 16, 41
- Lysine biosynthesis: 15, 20
- Pantothenate and CoA biosynthesis: 15, 12
- Folate biosynthesis: 13, 12
- Terpenoid backbone biosynthesis: 13, 8
- Glycolysis / Gluconeogenesis: 12, 20
- Pentose and glucuronate interconversions: 12, 14
- Valine, leucine and isoleucine biosynthesis: 11, 11
- Pentose phosphate pathway: 11, 15
- Ubiquinone and other terpenoid-quinone biosynthesis: 11, 13
- One carbon pool by folate: 10, 9
- Fructose and mannose metabolism: 10, 9
- Amino sugar and nucleotide sugar metabolism: 10, 9
- biotin biosynthesis I: 10, 5
- Riboflavin metabolism: 9, 5
- Thiamine metabolism: 8, 8
- Glyoxylate and dicarboxylate metabolism: 8, 12
- Peptidoglycan biosynthesis: 6, 4
- Nitrogen metabolism: 6, 11
- Streptomycin biosynthesis: 5, 9
- Citrate cycle (TCA cycle): 5, 7
- Glycerophospholipid metabolism: 5, 2
- Propanoate metabolism: 5, 11
- Biotin metabolism: 5, 1
- Pyruvate metabolism: 5, 8
- molybdenum cofactor biosynthesis: 5, 9
- superpathway of chorismate metabolism: 4, 3
- Methane metabolism: 4, 4
- Vitamin B6 metabolism: 4, 6
- Galactose metabolism: 4, 6
- Butanoate metabolism: 4, 5
- cyanophycin metabolism: 4, 2
- Phenylalanine metabolism: 3, 21
- Valine, leucine and isoleucine degradation: 3, 2
- D-Glutamine and D-glutamate metabolism: 3, 3
- ubiquinol-8 biosynthesis (eukaryotic): 3, 0
- L-methionine biosynthesis I: 3, 0
- Benzoate degradation: 2, 4
- Lysine degradation: 2, 1
- Glycerolipid metabolism: 2, 7
- Taurine and hypotaurine metabolism: 2, 2
- Carbon fixation in photosynthetic organisms: 2, 5
- Ascorbate and aldarate metabolism: 2, 1
- Lipoic acid metabolism: 2, 2
- C5-Branched dibasic acid metabolism: 2, 3
- Glutathione metabolism: 2, 5
- adenosylcobalamin biosynthesis II (aerobic): 2, 1
- D-Alanine metabolism: 2, 3
- Sulfur metabolism: 2, 1
- Tryptophan metabolism: 2, 1
- bis(guanylyl molybdenum cofactor) biosynthesis: 2, 1
- reductive acetyl coenzyme A pathway I (homoacetogenic bacteria): 2, 3
- L-histidine degradation II: 2, 0
- Biosynthesis of siderophore group nonribosomal peptides: 1, 1
- S-adenosyl-L-methionine cycle I: 1, 1
- (aminomethyl)phosphonate degradation: 1, 1
- 2-deoxy-D-glucose 6-phosphate degradation: 1, 1
- poly(ribitol phosphate) wall teichoic acid biosynthesis I (B. subtilis): 1, 1
- Cyanoamino acid metabolism: 1, 1
- L-lysine biosynthesis I: 1, 2
- glycerol degradation I: 1, 1
- citrate lyase activation: 1, 1
- Aminobenzoate degradation: 1, 1
- Synthesis and degradation of ketone bodies: 1, 1
- superoxide radicals degradation: 1, 1
- rubber biosynthesis: 1, 2
- glycerol degradation V: 1, 1
- Fatty Acid Degradation: 1, 2
- heterolactic fermentation: 1, 1
- ATP biosynthesis: 1, 9
- Tyrosine metabolism: 1, 1
- superpathway of methylglyoxal degradation: 1, 1
- ophiobolin F biosynthesis: 1, 2
- enterobacterial common antigen biosynthesis: 1, 1
- aerobic respiration I (cytochrome c): 1, 2
- Selenocompound metabolism: 1, 1
- Styrene degradation: 1, 1
- Lipopolysaccharide biosynthesis: 1, 1
- 9-decynoate biosynthesis: 1, 1
- muropeptide degradation: 1, 1
- sedoheptulose bisphosphate bypass: 1, 2
- superpathway of fucose and rhamnose degradation: 1, 1
- thiamine diphosphate biosynthesis I (E. coli): 1, 2
- base-degraded thiamine salvage: 1, 1
- cytidylyl molybdenum cofactor biosynthesis: 1, 2
- guanylyl molybdenum cofactor biosynthesis: 1, 1
- pyruvate fermentation to acetate and lactate I: 1, 1
- bis(tungstenpterin) cofactor biosynthesis: 1, 3
- methylerythritol phosphate pathway I: 1, 1
- L-lysine degradation VII: 1, 0
- adenosylcobalamin biosynthesis I (anaerobic): 1, 0
- L-histidine degradation V: 1, 0
- superpathway of pentose and pentitol degradation: 1, 0
- mixed acid fermentation: 1, 0

Biomass reaction biomass: 0.00309563 glycerol teichoic acid (n=45), linked, unsubstituted + 0.0251172 Phosphatidylglycerol dioctadecanoyl + 0.00719528 Sulfate + 0.00719528 Heme + 0.0251172 Stearoylcardiolipin (B. subtilis) + 0.00309563 glycerol teichoic acid (n=45), linked, D-ala substituted + 0.00309563 tcam + 0.00719528 Ca2+ + 0.00309563 Stearoyllipoteichoic acid (n=24), linked, D-alanine substituted + 0.00309563 glycerol teichoic acid (n=45), linked, glucose substituted + 0.0116907 dGTP + 0.00719528 S-Adenosyl-L-methionine + 0.409331 Glycine + 0.176189 L-Phenylalanine + RNA transcription + Protein biosynthesis + 0.00719528 Siroheme + 0.161028 L-Proline + 0.00719528 Calomide + 0.00719528 Mn2+ + 0.00719528 Tetrahydrofolate + 0.00719528 FAD + 0.0544956 L-Tryptophan + 0.0151845 TTP + 0.0424026 GTP + 0.11104 L-Tyrosine + 0.186842 L-Threonine + 0.00309563 Stearoyllipoteichoic acid (n=24), linked, unsubstituted + 0.267561 L-Alanine + 0.0261242 CTP + 0.00309563 Stearoyllipoteichoic acid (n=24), linked, glucose substituted + 0.261005 L-Glutamine + 0.0251172 phosphatidylethanolamine dioctadecanoyl + 41.2914 ATP + 0.00719528 NADP + 0.056954 L-Cysteine + 0.00719528 Fe2+ + 0.00719528 BIOT + 0.193398 L-Arginine + 0.00719528 Putrescine + 0.34746 L-Leucine + 0.00719528 UDP-N-acetylglucosamine + 0.00719528 CoA + 0.00719528 ACP + 0.00719528 Spermidine + 0.00309563 Stearoyllipoteichoic acid (n=24), linked, N-acetyl-D-glucosamine + 0.148326 L-Aspartate + 0.00719528 TPP + 0.00719528 Mg + 0.00309563 Bactoprenyl diphosphate + 0.00719528 NAD + DNA replication + 0.261005 L-Glutamate + 0.00309563 Peptidoglycan polymer (n subunits) + 0.0151845 dATP + 0.00719528 FMN + 0.00719528 K+ + 0.216753 L-Serine + 0.00719528 GSH + 0.00719528 Zn2+ + 0.00719528 Menaquinone 8 + 0.307716 L-Valine + 0.148326 L-Asparagine + 41.257 H+ + 0.0819482 L-Histidine + 0.113498 L-Methionine + 0.00719528 Cl- + 0.0116907 dCTP + 0.00719528 Riboflavin + 0.270429 L-Isoleucine + 0.0282247 UTP + 0.00719528 5-Methyltetrahydrofolate + 0.00719528 fe3 + 0.323695 L-Lysine + 0.00719528 10-Formyltetrahydrofolate + 0.00719528 Ubiquinone-8 + 0.00719528 Co2+ + 0.00719528 Cu2+ + 0.00719528 Pyridoxal phosphate + 0.00719528 2-Demethylmenaquinone 8 => Biomass + 0.00719528 Cobinamide + 41.2498 Phosphate + 0.00719528 apo-ACP + 0.00719528 Dimethylbenzimidazole + 41.257 ADP + 0.0123825 Peptidoglycan polymer (n-1 subunits) + 45.354 H2O + 0.184897 PPi